P1_C10 (Mvgnu/glyclact): Lysine metabolism
Organism: an organism or community that the file does not name
8 reactions and 6 genes.
The model file names no subsystems; reactions are grouped by the subsystem or pathway that their identifiers have in BiGG, VMH, KEGG or MetaCyc, so a group may be only a fragment of its pathway.

reaction | equation | compartment | EC | gene rule | PMID
AASAD3: L-aminoadipate-semialdehyde dehydrogenase (NADH) | L 2 Aminoadipate 6 semialdehyde + H2O + NAD+ -> L 2 Aminoadipate + 2 H+ + NADH | cytosol | 1.2.1.31 | - | -
AATA: 2 aminoadipate transaminase | 2 Oxoadipate + L-Glutamate <-> L 2 Aminoadipate + 2-Oxoglutarate | cytosol | 2.6.1.39 | NLLLEJLF_03901 | -
APTNAT: 5-aminopentanoate:2-oxoglutarate aminotransferase | 5-Aminopentanoate + 2-Oxoglutarate <-> L-Glutamate + 5-Oxopentanoate | cytosol | 2.6.1.48 | NLLLEJLF_04207 | -
OXPTNDH: Glutarate-semialdehyde:NAD+ oxidoreductase | H2O + NAD+ + 5-Oxopentanoate <-> Glutarate + 2 H+ + NADH | cytosol | 1.2.1.20 | NLLLEJLF_04208 | -
GLCOAS: Glutaryl-CoA synthetase | ATP + CoA + Glutarate -> ADP + Glutaryl-CoA mitochondria + Phosphate | cytosol | 6.2.1.6 | NLLLEJLF_00863 | -
GLUTARH: Glutarate hydroxylase | 2-Oxoglutarate + Glutarate + O2 -> (S)-2-Hydroxyglutarate + CO2 + Succinate | cytosol | - | NLLLEJLF_04210 | -
DAPAT: Cadaverine aminotranferase | 1,5-Diaminopentane + 2-Oxoglutarate -> L-Glutamate + H2O + H+ + Piperideine | cytosol | - | - | -
PPRDNDH: Piperideine dehydrogenase | 2 H2O + NAD+ + Piperideine -> 5-Aminopentanoate + H+ + NADH | cytosol | 1.5.1 | NLLLEJLF_03337 | -

Genes: NLLLEJLF_03901, NLLLEJLF_04207, NLLLEJLF_00863, NLLLEJLF_04210, NLLLEJLF_04208, NLLLEJLF_03337